Phosphonate and phosphate metabolism in an organism or community that the file does not name
Subsystem of GCF_019131515.1 (pascalaldo/bigg_models_data), a genome-scale metabolic model of an organism or community that the file does not name. It holds 3 reactions and 4 genes.
The model file names no subsystems; reactions are grouped by the subsystem or pathway that their identifiers have in BiGG, VMH, KEGG or MetaCyc, so a group may be only a fragment of its pathway.

- Phosphonoacetaldehyde + H2O + H+ + Nicotinamide adenine dinucleotide -> Nicotinamide adenine dinucleotide - reduced + Phosphonoacetate in the cytosol. PHHL2, encoded by CLOINNGCF_019131515_05285.
- H2O + Phosphonoacetate <-> Acetate + 3 H+ + Phosphate in the cytosol. PHHL, no gene assigned.
- H2O + Nicotinamide adenine dinucleotide + Phosphonate <-> 3 H+ + Nicotinamide adenine dinucleotide - reduced + Phosphate in the cytosol. PHNO, encoded by CLOINNGCF_019131515_10075 or CLOINNGCF_019131515_10085 or CLOINNGCF_019131515_10090.